A KEGG organism pathway
Organism: Hydrogenobaculum sp. SN (Prokaryotes > Bacteria > Aquificota > Hydrogenobaculum)
Projected from a reference pathway through KEGG orthologs, so not all of it need apply to this organism.

Reaction sequence 1:
1) UDP-glucose => UDP-glucuronate. UDP-glucose + H2O + 2 NAD+ <=> UDP-glucuronate + 2 NADH + 2 H+ (R00286, EC 1.1.1.22). Catalysed by UDPglucose 6-dehydrogenase: HydSN_0499.
2) UDP-glucuronate <=> UDP-D-galacturonate (R01385, EC 5.1.3.6). Catalysed by UDP-glucuronate 4-epimerase: HydSN_1478.

Name of this pathway: Ascorbate and aldarate metabolism - Hydrogenobaculum sp. SN
KEGG pathway hys00053
Class: Metabolism > Carbohydrate metabolism

Modules complete in this genome:
* UDP-GlcA/GalA biosynthesis, UDP-Glc => UDP-GlcA => UDP-GalA (M00999)
